Thiamine metabolism - Thermoanaerobacterium thermosaccharolyticum M0795
KEGG pathway tto00730
Organism: Thermoanaerobacterium thermosaccharolyticum M0795 (Prokaryotes > Bacteria > Clostridia > Thermoanaerobacterium)
Genes are placed on KEGG's reference pathway by orthology. The organism may not use every step.
Class: Metabolism > Metabolism of cofactors and vitamins

Thiamine salvage pathway, HMP/HET => TMP (module M00899, complete in this genome):
(1) 5-(2-Hydroxyethyl)-4-methylthiazole => 4-Methyl-5-(2-phosphooxyethyl)thiazole. ATP + 5-(2-Hydroxyethyl)-4-methylthiazole <=> ADP + 4-Methyl-5-(2-phosphooxyethyl)thiazole (R04448, EC 2.7.1.50). Catalysed by hydroxyethylthiazole kinase: Thethe_01862.
(2) New starting compound: 4-Amino-5-hydroxymethyl-2-methylpyrimidine => 4-Amino-2-methyl-5-(phosphooxymethyl)pyrimidine. ATP + 4-Amino-5-hydroxymethyl-2-methylpyrimidine <=> ADP + 4-Amino-2-methyl-5-(phosphooxymethyl)pyrimidine (R03471, EC 2.7.1.49). Catalysed by hydroxymethylpyrimidine/phosphomethylpyrimidine kinase: Thethe_01864.
(3) 4-Amino-2-methyl-5-(phosphooxymethyl)pyrimidine => 4-Amino-5-hydroxymethyl-2-methylpyrimidine diphosphate. ATP + 4-Amino-2-methyl-5-(phosphooxymethyl)pyrimidine <=> ADP + 4-Amino-5-hydroxymethyl-2-methylpyrimidine diphosphate (R04509, EC 2.7.4.7). Catalysed by hydroxymethylpyrimidine/phosphomethylpyrimidine kinase: Thethe_01864.
(4) 4-Amino-5-hydroxymethyl-2-methylpyrimidine diphosphate + 4-Methyl-5-(2-phosphooxyethyl)thiazole => Thiamin monophosphate. 4-Amino-5-hydroxymethyl-2-methylpyrimidine diphosphate + 4-Methyl-5-(2-phosphooxyethyl)thiazole <=> Diphosphate + Thiamin monophosphate (R03223, EC 2.5.1.3). Catalysed by thiamine-phosphate pyrophosphorylase: Thethe_01861.

Thiamine biosynthesis, prokaryotes, AIR (+ DXP/tyrosine) => TMP/TPP (module M00127, partly present):
(1) Sulfur-carrier protein => Adenylyl-[sulfur-carrier protein]. Reaction R07459. No gene is listed for this step.
(2) Adenylyl-[sulfur-carrier protein] => Thiocarboxy-[sulfur-carrier protein]. [Enzyme]-S-sulfanylcysteine + Adenylyl-[sulfur-carrier protein] + Reduced acceptor <=> AMP + Thiocarboxy-[sulfur-carrier protein] + [Enzyme]-cysteine + Acceptor (R07461, EC 2.8.1.4). Catalysed by tRNA uracil 4-sulfurtransferase: Thethe_01790.
(3) New starting compound: L-Tyrosine => Iminoglycine. L-Tyrosine + S-Adenosyl-L-methionine + Reduced acceptor <=> Iminoglycine + 4-Cresol + 5'-Deoxyadenosine + L-Methionine + Acceptor (R10246, EC 4.1.99.19). Catalysed by 2-iminoacetate synthase: Thethe_01972.
(4) 1-Deoxy-D-xylulose 5-phosphate + Iminoglycine + Thiocarboxy-[sulfur-carrier protein] => 2-[(2R,5Z)-2-Carboxy-4-methylthiazol-5(2H)-ylidene]ethyl phosphate. Reaction R10247. No gene is listed for this step.
(5) 2-[(2R,5Z)-2-Carboxy-4-methylthiazol-5(2H)-ylidene]ethyl phosphate => 2-(2-Carboxy-4-methylthiazol-5-yl)ethyl phosphate. Reaction R09977. No gene is listed for this step.
(6) New starting compound: Aminoimidazole ribotide => 4-Amino-2-methyl-5-(phosphooxymethyl)pyrimidine. Aminoimidazole ribotide + S-Adenosyl-L-methionine <=> 4-Amino-2-methyl-5-(phosphooxymethyl)pyrimidine + 5'-Deoxyadenosine + L-Methionine + Formate + CO (R03472, EC 4.1.99.17). Catalysed by phosphomethylpyrimidine synthase: Thethe_00930.
(7) 4-Amino-2-methyl-5-(phosphooxymethyl)pyrimidine => 4-Amino-5-hydroxymethyl-2-methylpyrimidine diphosphate. Reaction R04509 (Thethe_01864), as in step 3 of module M00899.
(8) 4-Amino-5-hydroxymethyl-2-methylpyrimidine diphosphate + 2-(2-Carboxy-4-methylthiazol-5-yl)ethyl phosphate => Thiamin monophosphate. 4-Amino-5-hydroxymethyl-2-methylpyrimidine diphosphate + 2-(2-Carboxy-4-methylthiazol-5-yl)ethyl phosphate <=> Thiamin monophosphate + Diphosphate + CO2 (R10712, EC 2.5.1.3). Catalysed by thiamine-phosphate pyrophosphorylase: Thethe_01861.
(9) Thiamin monophosphate => Thiamin diphosphate. Reaction R00617. No gene is listed for this step.

Further reactions:
- Thiamine => Thiamin diphosphate. ATP + Thiamine <=> AMP + Thiamin diphosphate (R00619, EC 2.7.6.2). Catalysed by thiamine pyrophosphokinase: Thethe_01483.
- Thiamin diphosphate => Thiamin triphosphate. Thiamin diphosphate + ADP <=> Thiamin triphosphate + AMP (R11319, EC 2.7.4.3). Catalysed by adenylate kinase: Thethe_00404.
- D-Glyceraldehyde 3-phosphate + Pyruvate => 1-Deoxy-D-xylulose 5-phosphate. Pyruvate + D-Glyceraldehyde 3-phosphate <=> 1-Deoxy-D-xylulose 5-phosphate + CO2 (R05636, EC 2.2.1.7). Catalysed by 1-deoxy-D-xylulose-5-phosphate synthase: Thethe_01279.
- [Enzyme]-cysteine + L-Cysteine => [Enzyme]-S-sulfanylcysteine. [Enzyme]-cysteine + L-Cysteine <=> [Enzyme]-S-sulfanylcysteine + L-Alanine (R07460, EC 2.8.1.7). Catalysed by cysteine desulfurase: Thethe_01213, Thethe_01791.

Other genes on the map:
- Thethe_01485: ribosome small subunit-dependent GTPase

Modules complete in this genome:
- Thiamine salvage pathway, HMP/HET => TMP (M00899)
